metebolic_model_Methylocystis_parvus (xinlia/BuildGEM): Purine metabolism
Organism: an organism or community that the file does not name
60 reactions and 38 genes.
The model file names no subsystems; reactions are grouped by the subsystem or pathway that their identifiers have in BiGG, VMH, KEGG or MetaCyc, so a group may be only a fragment of its pathway.

1. XTP pyrophosphohydrolase (rxn01962_c0), EC 3.6.1.19, 3.6.1.66, 3.6.1.-
   H2O + XTP -> PPi + 2 H+ + XMP  (cytosol)
   Genes: O5O_RS0103440
   Rhea 28611, 28613; KEGG R02720; MetaNetX MNXR138659, MNXR102051

2. Xanthosine-5'-phosphate:L-glutamine amido-ligase (AMP-forming) (rxn00917_c0), EC 6.3.5.2
   H2O + ATP + L-Glutamine + XMP -> PPi + AMP + L-Glutamate + 3 H+ + GMP  (cytosol)
   Genes: O5O_RS0107375 or O5O_RS0107375
   Rhea 11681, 11683; KEGG R01231; MetaNetX MNXR138486, MNXR100384

3. Guanosine 5'-monophosphate phosphohydrolase (rxn00913_c0), EC 3.1.3.5
   H2O + GMP -> Phosphate + Guanosine  (cytosol)
   Genes: O5O_RS0119695 or (O5O_RS0113760 and O5O_RS0116850)
   Rhea 27717, 27715; KEGG R01227; MetaNetX MNXR100381

4. guanosine:phosphate alpha-D-ribosyltransferase (rxn01548_c0), EC 2.4.2.1, 2.4.2.15
   Phosphate + Guanosine <-> Guanine + Ribose 1-phosphate  (cytosol)
   Genes: O5O_RS0108265
   Rhea 13236; KEGG R02147; MetaNetX MNXR103345

5. GMP:diphosphate 5-phospho-alpha-D-ribosyltransferase (rxn00915_c0), EC 2.4.2.7, 2.4.2.22, 2.4.2.8
   PRPP + Guanine -> PPi + H+ + GMP  (cytosol)
   Genes: O5O_RS0109100
   Rhea 25427; KEGG R01229; MetaNetX MNXR100409

6. ATP:GMP phosphotransferase (rxn00239_c0), EC 2.7.4.8
   ATP + H+ + GMP <-> ADP + GDP  (cytosol)
   Genes: O5O_RS0104735
   Rhea 20783; KEGG R00332; MetaNetX MNXR100144

7. Deoxyguanosine:orthophosphate ribosyltransferase (rxn01446_c0), EC 2.4.2.1, 2.4.2.4
   Phosphate + Deoxyguanosine <-> Guanine + deoxyribose-1-phosphate  (cytosol)
   Genes: O5O_RS0108265
   Rhea 27741; KEGG R01969; MetaNetX MNXR138729, MNXR103346

8. Guanine aminohydrolase (rxn01225_c0), EC 3.5.4.3
   H2O + H+ + Guanine -> NH3 + XAN  (cytosol)
   Genes: O5O_RS0104695
   Rhea 14668, 14666; KEGG R01676; MetaNetX MNXR100464

9. XMP:pyrophosphate phosphoribosyltransferase (rxn01544_c0), EC 2.4.2.22, 2.4.2.8
   PRPP + XAN -> PPi + H+ + XMP  (cytosol)
   Genes: O5O_RS0109100
   Rhea 10802, 10803; KEGG R02142; MetaNetX MNXR138922, MNXR105243

10. Xanthosine 5'-phosphate phosphohydrolase (rxn01961_c0), EC 3.1.3.5
   H2O + XMP -> Phosphate + Xanthosine  (cytosol)
   Genes: O5O_RS0119695 or (O5O_RS0113760 and O5O_RS0116850)
   Rhea 28533, 28531; KEGG R02719; MetaNetX MNXR138658, MNXR102029

11. Xanthosine:orthophosphate ribosyltransferase (rxn01649_c0), EC 2.4.2.-, 2.4.2.1
   Phosphate + Xanthosine <-> XAN + Ribose 1-phosphate  (cytosol)
   Genes: O5O_RS0108265
   Rhea 27639, 27641; KEGG R02297; MetaNetX MNXR103349

12. inosine:phosphate alpha-D-ribosyltransferase (rxn01358_c0), EC 2.4.2.1, 2.4.2.15
   Phosphate + Inosine <-> HYXN + Ribose 1-phosphate  (cytosol)
   Genes: O5O_RS0108265
   Rhea 27649; KEGG R01863; MetaNetX MNXR103347

13. Deoxyinosine:orthophosphate ribosyltransferase (rxn01985_c0), EC 2.4.2.1, 2.4.2.4
   Phosphate + Deoxyinosine <-> HYXN + deoxyribose-1-phosphate  (cytosol)
   Genes: O5O_RS0108265
   Rhea 27753; KEGG R02748; MetaNetX MNXR103348, MNXR138730

14. Deoxyadenosine:orthophosphate ribosyltransferase (rxn01859_c0), EC 2.4.2.1
   Phosphate + Deoxyadenosine <-> Adenine + deoxyribose-1-phosphate  (cytosol)
   Genes: O5O_RS0108265
   Rhea 27745; KEGG R02557; MetaNetX MNXR138728, MNXR103344

15. AMP:diphosphate phospho-D-ribosyltransferase (rxn00139_c0), EC 2.4.2.7, 2.4.2.8
   PRPP + Adenine -> PPi + AMP + H+  (cytosol)
   Genes: O5O_RS0120720
   Rhea 16612; KEGG R00190; MetaNetX MNXR95482

16. Adenosine:phosphate alpha-D-ribosyltransferase (rxn01138_c0), EC 2.4.2.1
   Phosphate + Adenosine <-> Adenine + Ribose 1-phosphate  (cytosol)
   Genes: O5O_RS0108265
   Rhea 27645; KEGG R01561; MetaNetX MNXR103343

17. IMP:NAD+ oxidoreductase (rxn00834_c0), EC 1.1.1.205
   H2O + NAD + IMP <-> NADH + H+ + XMP  (cytosol)
   Genes: O5O_RS0105560
   Rhea 11711; KEGG R01130; MetaNetX MNXR100830, MNXR138530

18. guanosine-3',5'-bis(diphosphate) 3'-diphosphohydrolase (rxn00242_c0), EC 3.1.7.2
   H2O + Guanosine 3',5'-bis(diphosphate) -> PPi + GDP  (cytosol)
   Genes: O5O_RS0119870
   Rhea 14256, 14254; KEGG R00336; MetaNetX MNXR103109

19. ATP:AMP phosphotransferase (rxn00097_c0), EC 2.7.4.3
   ATP + AMP + H+ <-> 2 ADP  (cytosol)
   Genes: O5O_RS0100360
   Rhea 12976; KEGG R00127; MetaNetX MNXR95450

20. rxn04457 (rxn04457_c0)
   5-Hydroxy-2-oxo-4-ureido-2,5-dihydro-1H-imidazole-5-carboxylate -> CO2 + (R)-Allantoin  (cytosol)
   KEGG R06605; MetaNetX MNXR110387

21. ATP:GDP phosphotransferase (rxn00237_c0), EC 2.7.4.6
   ATP + GDP <-> ADP + GTP  (cytosol)
   Genes: O5O_RS0117280
   Rhea 27689, 27687; KEGG R00330; MetaNetX MNXR96119

22. Adenosine 5'-monophosphate phosphohydrolase (rxn00132_c0), EC 3.1.3.5
   H2O + AMP -> Phosphate + Adenosine  (cytosol)
   Genes: O5O_RS0119695
   Rhea 29378, 29376; KEGG R00183; MetaNetX MNXR102037

23. ATP:IDP phosphotransferase (rxn00515_c0), EC 2.7.4.6
   ATP + IDP <-> ADP + ITP  (cytosol)
   Genes: O5O_RS0117280
   Rhea 30350; KEGG R00722; MetaNetX MNXR101941

24. Inosine 5'-triphosphate pyrophosphohydrolase (rxn00514_c0), EC 3.6.1.19, 3.6.1.-, 3.6.1.8
   H2O + ITP -> PPi + 2 H+ + IMP  (cytosol)
   Genes: O5O_RS0103440
   Rhea 29402, 29400; KEGG R00720; MetaNetX MNXR102056

25. IMP:L-aspartate ligase (GDP-forming) (rxn00838_c0), EC 6.3.4.4
   GTP + L-Aspartate + IMP -> Phosphate + GDP + 2 H+ + Adenylosuccinate  (cytosol)
   Genes: O5O_RS0102185
   Rhea 15754, 15756; KEGG R01135; MetaNetX MNXR140004, MNXR95495

26. N6-(1,2-dicarboxyethyl)AMP AMP-lyase (fumarate-forming) (rxn00800_c0), EC 4.3.2.2
   Adenylosuccinate <-> AMP + Fumarate  (cytosol)
   Genes: O5O_RS0117935 or O5O_RS0117935
   Rhea 16856; KEGG R01083; MetaNetX MNXR95493, MNXR140008

27. 1-(5'-Phosphoribosyl)-5-amino-4-(N-succinocarboxamide)-imidazole AMP-lyase (rxn03136_c0), EC 4.3.2.2
   SAICAR <-> H+ + Fumarate + AICAR  (cytosol)
   Genes: O5O_RS0117935
   Rhea 23923; KEGG R04559; MetaNetX MNXR108966, MNXR95494

28. 1-(5'-Phosphoribosyl)-5-amino-4-imidazolecarboxamide:pyrophosphate phosphoribosyltransferase (rxn03039_c0), EC 2.4.2.7
   PPi + H+ + AICAR <-> PRPP + 5-Amino-4-imidazolecarboxyamide  (cytosol)
   Genes: O5O_RS0120720
   Rhea 31138; KEGG R04378; MetaNetX MNXR95483

29. 5-phosphoribosylamine:diphosphate phospho-alpha-D-ribosyltransferase (glutamate-amidating) (rxn00790_c0), EC 2.4.2.14
   H2O + L-Glutamine + PRPP -> PPi + L-Glutamate + H+ + 5-Phosphoribosylamine  (cytosol)
   Genes: O5O_RS0108435
   Rhea 14908; KEGG R01072; MetaNetX MNXR100287

30. 5-Phospho-D-ribosylamine:glycine ligase (ADP-forming) (rxn02895_c0), EC 6.3.4.13
   ATP + Glycine + 5-Phosphoribosylamine -> ADP + Phosphate + H+ + GAR  (cytosol)
   Genes: O5O_RS0105765
   Rhea 17456; KEGG R04144; MetaNetX MNXR103139

31. 10-Formyltetrahydrofolate:5'-phosphoribosylglycinamide formyltransferase (rxn03004_c0), EC 2.1.2.2
   10-Formyltetrahydrofolate + GAR <-> H+ + Tetrahydrofolate + N-Formyl-GAR  (cytosol)
   Genes: O5O_RS0106975
   Rhea 15056; KEGG R04325; MetaNetX MNXR139268

32. 10-Formyltetrahydrofolate:5'-phosphoribosyl-5-amino-4-imidazolecarboxamide formyltransferase (rxn03137_c0), EC 2.1.2.3
   10-Formyltetrahydrofolate + AICAR <-> Tetrahydrofolate + FAICAR  (cytosol)
   Genes: O5O_RS0121595
   Rhea 22195; KEGG R04560; MetaNetX MNXR139287

33. IMP 1,2-hydrolase (decyclizing) (rxn00832_c0), EC 2.1.2.3, 3.5.4.10
   H2O + IMP <-> FAICAR  (cytosol)
   Genes: O5O_RS0121595
   Rhea 18448; KEGG R01127; MetaNetX MNXR100783

34. 5'-Phosphoribosylformylglycinamide:L-glutamine amido-ligase (ADP-forming) (rxn03084_c0), EC 6.3.5.3
   H2O + ATP + L-Glutamine + N-Formyl-GAR -> ADP + Phosphate + L-Glutamate + H+ + 5'-Phosphoribosylformylglycinamidine  (cytosol)
   Genes: O5O_RS0101250 and O5O_RS0104775 and O5O_RS0101255
   Rhea 17132; KEGG R04463; MetaNetX MNXR139278, MNXR108904

35. 2-(Formamido)-N1-(5-phosphoribosyl)acetamidine cyclo-ligase (ADP-forming) (rxn02937_c0), EC 6.3.3.1
   ATP + 5'-Phosphoribosylformylglycinamidine -> ADP + Phosphate + H+ + AIR  (cytosol)
   Genes: O5O_RS0106970
   Rhea 23035, 23033; KEGG R04208; MetaNetX MNXR139261, MNXR108734

36. 5-amino-1-(5-phospho-D-ribosyl)imidazole:carbon-dioxide ligase (ADP-forming) (rxn05114_c0), EC 6.3.4.18
   ATP + H2CO3 + AIR -> ADP + Phosphate + H+ + 5-phosphoribosyl-5-carboxyaminoimidazole  (cytosol)
   Genes: O5O_RS0102315
   Rhea 19318, 19320; KEGG R07404; MetaNetX MNXR111053

37. 5-carboxyamino-1-(5-phospho-D-ribosyl)imidazole carboxymutase (rxn05115_c0), EC 5.4.99.18
   5-phosphoribosyl-5-carboxyaminoimidazole <-> 5'-Phosphoribosyl-4-carboxy-5-aminoimidazole  (cytosol)
   Genes: O5O_RS0102310
   Rhea 13196, 13194; KEGG R07405; MetaNetX MNXR95645

38. 1-(5-Phosphoribosyl)-5-amino-4-carboxyimidazole:L-aspartate ligase (ADP-forming) (rxn03147_c0), EC 6.3.2.6
   ATP + L-Aspartate + 5'-Phosphoribosyl-4-carboxy-5-aminoimidazole -> ADP + Phosphate + H+ + SAICAR  (cytosol)
   Genes: O5O_RS0101240
   Rhea 22629, 22631; KEGG R04591; MetaNetX MNXR103158, MNXR108987

39. Inosine 5'-monophosphate phosphohydrolase (rxn00831_c0), EC 3.1.3.5, 3.1.3.99
   H2O + IMP -> Phosphate + Inosine  (cytosol)
   Genes: O5O_RS0119695 or (O5O_RS0113760 and O5O_RS0116850)
   Rhea 27719, 27721; KEGG R01126; MetaNetX MNXR102030

40. ADPribose ribophosphohydrolase (rxn00775_c0), EC 3.6.1.21, 3.6.1.-, 3.6.1.53, 3.6.1.13
   H2O + ADPribose -> AMP + 2 H+ + ribose-5-phosphate  (cytosol)
   Genes: O5O_RS0117190
   Rhea 10413, 10415; KEGG R01054; MetaNetX MNXR106807

41. ATP:sulfate adenylyltransferase (rxn00379_c0), EC 2.7.7.4
   ATP + Sulfate -> PPi + APS  (cytosol)
   Genes: O5O_RS0111340 or O5O_RS0111345
   Rhea 18136; KEGG R00529; MetaNetX MNXR104240

42. ATP:adenylylsulfate 3'-phosphotransferase (rxn00361_c0), EC 2.7.1.25
   ATP + APS -> ADP + 3-phosphoadenylylsulfate + H+  (cytosol)
   Genes: O5O_RS0111345
   KEGG R00509; MetaNetX MNXR95159

43. GTP:pyruvate 2-O-phosphotransferase (rxn00304_c0), EC 2.7.1.40
   Pyruvate + GTP -> GDP + Phosphoenolpyruvate + H+  (cytosol)
   Genes: O5O_RS0114915
   Rhea 30298; KEGG R00430; MetaNetX MNXR100460

44. dGTP:pyruvate 2-O-phosphotransferase (rxn01354_c0), EC 2.7.1.40
   Pyruvate + dGTP <-> Phosphoenolpyruvate + H+ + dGDP  (cytosol)
   Genes: O5O_RS0114915
   Rhea 30794; KEGG R01858; MetaNetX MNXR95613

45. dATP:pyruvate 2-O-phosphotransferase (rxn00840_c0), EC 2.7.1.40
   Pyruvate + dATP <-> Phosphoenolpyruvate + H+ + dADP  (cytosol)
   Genes: O5O_RS0114915
   Rhea 30730; KEGG R01138; MetaNetX MNXR97145

46. ATP:dAMP phosphotransferase (rxn01127_c0), EC 2.7.4.11, 2.7.4.3
   ATP + H+ + dAMP <-> ADP + dADP  (cytosol)
   Genes: O5O_RS0100360
   Rhea 23103; KEGG R01547; MetaNetX MNXR96117

47. ATP:dADP phosphotransferase (rxn00839_c0), EC 2.7.4.6
   ATP + dADP <-> ADP + dATP  (cytosol)
   Genes: O5O_RS0117280
   Rhea 27675, 27677; KEGG R01137; MetaNetX MNXR101940

48. ATP:(d)GMP phosphotransferase (rxn01509_c0), EC 2.7.4.12, 2.7.4.8
   ATP + H+ + dGMP <-> ADP + dGDP  (cytosol)
   Genes: O5O_RS0104735
   Rhea 12700, 12698; KEGG R02090; MetaNetX MNXR97320

49. ATP:dGDP phosphotransferase (rxn01353_c0), EC 2.7.4.6
   ATP + dGDP <-> ADP + dGTP  (cytosol)
   Genes: O5O_RS0117280
   Rhea 27691, 27693; KEGG R01857; MetaNetX MNXR96118

50. dGTP triphosphohydrolase (rxn01352_c0), EC 3.1.5.1
   H2O + dGTP <-> Deoxyguanosine + Triphosphate  (cytosol)
   Genes: O5O_RS0106530
   Rhea 15196, 15194; KEGG R01856; MetaNetX MNXR102057

51. 2'-Deoxyguanosine 5'-triphosphate diphosphohydrolase (rxn01351_c0), EC 3.6.1.19, 3.6.1.-
   H2O + dGTP -> PPi + 2 H+ + dGMP  (cytosol)
   Genes: O5O_RS0117685
   Rhea 28365; KEGG R01855; MetaNetX MNXR102049

52. 2'-Deoxyguanosine 5'-monophosphate phosphohydrolase (rxn01445_c0), EC 3.1.3.5
   H2O + dGMP -> Phosphate + Deoxyguanosine  (cytosol)
   Genes: O5O_RS0119695 or (O5O_RS0113760 and O5O_RS0116850)
   Rhea 29382; KEGG R01968; MetaNetX MNXR102038

53. ATP:GTP 3'-diphosphotransferase (rxn00303_c0), EC 2.7.6.5
   ATP + GTP -> AMP + 2 H+ + Guanosine 5'-triphosphate,3'-diphosphate  (cytosol)
   Genes: O5O_RS0119870
   Rhea 22089, 22091; KEGG R00429; MetaNetX MNXR100457

54. ATP diphosphate-lyase (cyclizing; 3',5'-cyclic-AMP-forming) (rxn00065_c0), EC 4.6.1.1
   ATP -> PPi + H+ + cAMP  (cytosol)
   Genes: O5O_RS0103185 and O5O_RS0120475 and O5O_RS0117455 and O5O_RS0107100
   Rhea 15392, 15390; KEGG R00089; MetaNetX MNXR95444

55. 2'-Deoxyadenosine 5'-monophosphate phosphohydrolase (rxn01507_c0), EC 3.1.3.5
   H2O + dAMP -> Phosphate + Deoxyadenosine  (cytosol)
   Genes: O5O_RS0119695 or (O5O_RS0113760 and O5O_RS0116850)
   Rhea 29374; KEGG R02088; MetaNetX MNXR102036

56. GTP diphosphohydrolase (diphosphate-forming) (rxn00301_c0), EC 3.6.1.19, 3.6.1.8
   H2O + GTP -> PPi + 2 H+ + GMP  (cytosol)
   Genes: O5O_RS0117685
   Rhea 29394; KEGG R00426; MetaNetX MNXR102052

57. 2'-Deoxyguanosine 5'-diphosphate:oxidized-thioredoxin 2'-oxidoreductase (rxn05233_c0), EC 1.17.4.1
   GDP + trdrd -> H2O + dGDP + trdox  (cytosol)
   Genes: O5O_RS0111075
   Rhea 28032, 28033; KEGG R02019; MetaNetX MNXR104062

58. ATP diphosphohydrolase (diphosphate-forming) (rxn00063_c0), EC 3.6.1.8
   H2O + ATP -> PPi + AMP + 2 H+  (cytosol)
   Genes: O5O_RS0117685
   Rhea 14246, 14248; KEGG R00087; MetaNetX MNXR102054

59. ATP:dIDP phosphotransferase (rxn02517_c0), EC 2.7.4.6
   ATP + dIDP <-> ADP + dITP  (cytosol)
   Genes: O5O_RS0117280
   Rhea 30942; KEGG R03530; MetaNetX MNXR101934

60. 2'-Deoxyinosine-5'-triphosphate pyrophosphohydrolase (rxn02518_c0), EC 3.6.1.19, 3.6.1.-
   H2O + dITP -> PPi + 2 H+ + dIMP  (cytosol)
   Genes: O5O_RS0103440
   Rhea 28343, 28345; KEGG R03531; MetaNetX MNXR102050

Genes: O5O_RS0108265, O5O_RS0117935, O5O_RS0120720, O5O_RS0103440, O5O_RS0111345, O5O_RS0119870, O5O_RS0100360, O5O_RS0119695, O5O_RS0113760, O5O_RS0116850, O5O_RS0114915, O5O_RS0107375, O5O_RS0108435, O5O_RS0117280, O5O_RS0102185, O5O_RS0106530, O5O_RS0104735, O5O_RS0109100, O5O_RS0101240, O5O_RS0121595, O5O_RS0102310, O5O_RS0117190, O5O_RS0105765, O5O_RS0111340, O5O_RS0103185, O5O_RS0120475, O5O_RS0117455, O5O_RS0107100, O5O_RS0106970, O5O_RS0105560, O5O_RS0117685, O5O_RS0101250, O5O_RS0104775, O5O_RS0101255, O5O_RS0111075, O5O_RS0104695, O5O_RS0102315, O5O_RS0106975